Fatty acid oxidation in Homo sapiens
Subsystem of enterocyte_BiGG (Anna-cell/mimeco), a genome-scale metabolic model of Homo sapiens. It holds 62 reactions and 16 genes.
The model file names no subsystems; reactions are grouped by the subsystem or pathway that their identifiers have in BiGG, VMH, KEGG or MetaCyc, so a group may be only a fragment of its pathway.

1. production of propionylcarnitine (C30CPT1)
   L-Carnitine + Propanoyl-CoA -> CoA + propionyl-carnitine  (cytosol)

2. transport of butyryl carnitine in the mitochondrial matrix for final hydrolysis (C4CRNCPT2)
   CoA + butyryl carnitine <-> L-Carnitine + Butanoyl-CoA  (mitochondrion)

3. production of octanoylcarnitine (C80CPT1)
   L-Carnitine + Octanoyl-CoA (n-C8:0CoA) <-> CoA + octanoyl carnitine  (cytosol)

4. transport of octanoyl carnitine into the extra cellular space (C8CRNe)
   octanoyl carnitine [cytosol] -> octanoyl carnitine [boundary]

5. fatty acid beta oxidation(C10:1-->C8)m (FAOXC101C8m)
   CoA + NAD+ + H2O + trans-Dec-2-enoyl-CoA -> NADH + H+ + Acetyl-CoA + Octanoyl-CoA (n-C8:0CoA)  (mitochondrion)
   Genes: ECHS1 and HADH and ACAA2

6. fatty acid beta oxidation(C8-->C6)m (FAOXC8C6m)
   CoA + NAD+ + H2O + FAD + Octanoyl-CoA (n-C8:0CoA) -> NADH + H+ + Acetyl-CoA + FADH2 + Hexanoyl-CoA (n-C6:0CoA)  (mitochondrion)
   Genes: ACADM and ECHS1 and HADH and ACAA2

7. fatty acid beta oxidation(C6-->C4)m (FAOXC6C4m)
   CoA + NAD+ + H2O + FAD + Hexanoyl-CoA (n-C6:0CoA) -> NADH + H+ + Butanoyl-CoA + Acetyl-CoA + FADH2  (mitochondrion)
   Genes: ACADM and ECHS1 and HADH and ACAA2

8. fatty acid beta oxidation(C16:1-->C14:1)m (FAOXC161C141m)
   CoA + NAD+ + H2O + Hexadecenoyl-CoA (n-C16:1CoA) + FAD -> NADH + H+ + Acetyl-CoA + FADH2 + 7-tetradecenoylcoa  (mitochondrion)

9. fatty acid beta oxidation(C14:1-->C12:1)m (FAOXC141C121m)
   CoA + NAD+ + H2O + FAD + 7-tetradecenoylcoa -> NADH + H+ + Acetyl-CoA + FADH2 + 5-dodecenoylcoa  (mitochondrion)

10. fatty acid beta oxidation(C12:1-->C10:1)m (FAOXC121C101m)
   CoA + NAD+ + H2O + FAD + 5-dodecenoylcoa -> NADH + H+ + Acetyl-CoA + FADH2 + 3-decenoylcoa  (mitochondrion)

11. Beta oxidation  fatty acid (FAOXC1811603m)
   5 CoA + 5 NAD+ + 5 H2O + Octadecenoyl-CoA (n-C18:1CoA) + 4 FAD -> 5 NADH + 5 H+ + 5 Acetyl-CoA + 4 FADH2 + Octanoyl-CoA (n-C8:0CoA)  (mitochondrion)
   Genes: ACADM or ACADS

12. Beta oxidation of fatty acid (FAOXC182806m)
   5 CoA + 5 NAD+ + 5 H2O + 3 FAD + linoleic coenzyme A -> 5 NADH + 5 H+ + 5 Acetyl-CoA + 3 FADH2 + Octanoyl-CoA (n-C8:0CoA)  (mitochondrion)
   Genes: ACADM or ACADS

13. fatty acid beta oxidation(C18:2-->C16:2)m (FAOXC182C162m)
   CoA + NAD+ + H2O + FAD + linoleic coenzyme A -> NADH + H+ + Acetyl-CoA + FADH2 + 7,10-hexadecadienoylcoa  (mitochondrion)
   Genes: ACADVL and HADHA and HADHB

14. fatty acid beta oxidation(C16:2-->C14:2)m (FAOXC162C142m)
   CoA + NAD+ + H2O + FAD + 7,10-hexadecadienoylcoa -> NADH + H+ + Acetyl-CoA + FADH2 + 5,8-tetradecadienoylcoa  (mitochondrion)
   Genes: ACADVL and HADHA and HADHB

15. fatty acid beta oxidation(C14:2-->C12:2)m (FAOXC142C122m)
   CoA + NAD+ + H2O + FAD + 5,8-tetradecadienoylcoa -> NADH + H+ + Acetyl-CoA + FADH2 + 3,6-dodecadienoylcoa  (mitochondrion)
   Genes: ACADVL and HADHA and HADHB

16. isomerization(C12:2)m (FAOXC122m)
   3,6-dodecadienoylcoa -> 2,6-dodecadienoylcoa  (mitochondrion)
   Genes: ECI1

17. fatty acid beta oxidation(C12:2-->C10:1)m (FAOXC122C101m)
   CoA + NAD+ + H2O + 2,6-dodecadienoylcoa -> NADH + H+ + Acetyl-CoA + 4-decenoylcoa  (mitochondrion)
   Genes: ECHS1 and HADH and ACAA2

18. fatty acid beta oxidation(C10:1-->C10:2)m (FAOXC101C102m)
   FAD + 4-decenoylcoa -> FADH2 + 2,4-decadienoylcoa  (mitochondrion)
   Genes: ACADM

19. reduction(C10:2-->C10:1)m (FAOXC102C101m)
   H+ + 2,4-decadienoylcoa + NADPH -> 3-decenoylcoa + NADP+  (mitochondrion)
   Genes: DECR1

20. fatty acid beta oxidation(C18:3-->C16:3)gm (FAOXC183C163Gm)
   CoA + NAD+ + H2O + FAD + gamma-linolenoyl-CoA(4-) -> NADH + H+ + Acetyl-CoA + FADH2 + 4,7,10-hexadecatrienoylcoa  (mitochondrion)
   Genes: ACADVL and HADHA and HADHB

21. fatty acid beta oxidation(C16:3-->C16:4)gm (FAOXC163C164Gm)
   FAD + 4,7,10-hexadecatrienoylcoa -> FADH2 + 2,4,7,10-hexadecatetraenoylcoa  (mitochondrion)
   Genes: ACADVL

22. fatty acid beta oxidation(C16:4-->C16:3)gm (FAOXC164GC163m)
   H+ + NADPH + 2,4,7,10-hexadecatetraenoylcoa -> NADP+ + 3,7,10-hexadecatrienoylcoa  (mitochondrion)
   Genes: DECR1

23. isomerization(C16:3)gm (FAOXC163Gm)
   3,7,10-hexadecatrienoylcoa -> 2,7,10-hexadecatrienoylcoa  (mitochondrion)
   Genes: ECI1

24. fatty acid beta oxidation(C16:3-->C14:2)gm (FAOXC163GC142m)
   CoA + NAD+ + H2O + 2,7,10-hexadecatrienoylcoa -> NADH + H+ + Acetyl-CoA + 5,8-tetradecadienoylcoa  (mitochondrion)
   Genes: HADHA and HADHB

25. fatty acid beta oxidation(C18:3-->C16:3)m (FAOXC183C163m)
   CoA + NAD+ + alpha-Linolenoyl-CoA + H2O + FAD -> NADH + H+ + Acetyl-CoA + FADH2 + 7,10,13-hexadecatrienoylcoa  (mitochondrion)
   Genes: ACADVL and HADHA and HADHB

26. fatty acid beta oxidation(C16:3-->C14:3)m (FAOXC163C143m)
   CoA + NAD+ + H2O + FAD + 7,10,13-hexadecatrienoylcoa -> NADH + H+ + Acetyl-CoA + FADH2 + 5,8,11-tetradecatrienoylcoa  (mitochondrion)
   Genes: ACADVL and HADHA and HADHB

27. fatty acid beta oxidation(C14:3-->C12:3)m (FAOXC143C123m)
   CoA + NAD+ + H2O + FAD + 5,8,11-tetradecatrienoylcoa -> NADH + H+ + Acetyl-CoA + FADH2 + 3,6,9-dodecatrienoylcoa  (mitochondrion)
   Genes: ACADVL and HADHA and HADHB

28. isomerization(C12:3)m (FAOXC123m)
   3,6,9-dodecatrienoylcoa -> 2,6,9-dodecatrienoylcoa  (mitochondrion)
   Genes: ECI1

29. fatty acid beta oxidation(C12:3-->C10:2)m (FAOXC123C102m)
   CoA + NAD+ + H2O + 2,6,9-dodecatrienoylcoa -> NADH + H+ + Acetyl-CoA + 4,7-decadienoylcoa  (mitochondrion)
   Genes: ECHS1 and HADH and ACAA2

30. fatty acid beta oxidation(C10:2-->C10:3)m (FAOXC102C103m)
   FAD + 4,7-decadienoylcoa -> FADH2 + 2,4,7-decatrienoylcoa  (mitochondrion)
   Genes: ACADM

31. fatty acid beta oxidation(C10:3-->C10:2)m (FAOXC103C102m)
   H+ + NADPH + 2,4,7-decatrienoylcoa -> NADP+ + 3,7-decadienoylcoa  (mitochondrion)
   Genes: DECR1

32. isomerization(C10:2)m (FAOXC102m)
   3,7-decadienoylcoa -> 2,7-decadienoylcoa  (mitochondrion)
   Genes: ECI1

33. fatty acid beta oxidation(C10:2-->C8:1)m (FAOXC102C81m)
   CoA + NAD+ + H2O + 2,7-decadienoylcoa -> NADH + H+ + Acetyl-CoA + 5-octenoylcoa  (mitochondrion)
   Genes: ECHS1 and HADH and ACAA2

34. fatty acid beta oxidation(C8:1-->C6:1)m (FAOXC81C61m)
   CoA + NAD+ + H2O + FAD + 5-octenoylcoa -> NADH + H+ + Acetyl-CoA + FADH2 + 3-hexenoylcoa  (mitochondrion)
   Genes: ACADM and ECHS1 and HADH and ACAA2

35. isomerization(C6:1)m (FAOXC61m)
   3-hexenoylcoa -> trans-Hex-2-enoyl-CoA  (mitochondrion)
   Genes: ECI1

36. fatty acid beta oxidation(C6:1-->C4:0)m (FAOXC61C4m)
   CoA + NAD+ + H2O + trans-Hex-2-enoyl-CoA -> NADH + H+ + Butanoyl-CoA + Acetyl-CoA  (mitochondrion)
   Genes: ECHS1 and HADH and ACAA2

37. fatty acid beta oxidation(C18:4-->C16:4)x (FAOXC184C164x)
   CoA + O2 + H2O + NAD+ + stearidonyl coenzyme A -> Acetyl-CoA + Hydrogen peroxide + NADH + H+ + 4,7,10,13-hexadecatetraenoylcoa  (peroxisome)
   Genes: ACOX1 and EHHADH and HSD17B4 and ACAA1

38. fatty acid beta oxidation(C16:4-->C16:5)x (FAOXC164C165x)
   O2 + 4,7,10,13-hexadecatetraenoylcoa -> Hydrogen peroxide + 2,4,7,10,13-hexadecapentaenoylcoa  (peroxisome)
   Genes: ACOX1

39. fatty acid beta oxidation(C16:5-->C16:4)x (FAOXC165C164x)
   H+ + NADPH + 2,4,7,10,13-hexadecapentaenoylcoa -> NADP+ + 3,7,10,13-hexadecatetraenoylcoa  (peroxisome)
   Genes: DECR2

40. isomerization(C16:4)x (FAOXC164x)
   3,7,10,13-hexadecatetraenoylcoa -> 2,7,10,13-hexadecatetraenoylcoa  (peroxisome)
   Genes: EHHADH or ECI2

41. fatty acid beta oxidation(C16:4-->C14:3)x (FAOXC164C143x)
   CoA + H2O + NAD+ + 2,7,10,13-hexadecatetraenoylcoa -> Acetyl-CoA + NADH + H+ + 5,8,11-tetradecatrienoylcoa  (peroxisome)
   Genes: EHHADH and HSD17B4 and ACAA1

42. fatty acid beta oxidation(C14:3-->C12:3)x (FAOXC143C123x)
   CoA + O2 + H2O + NAD+ + 5,8,11-tetradecatrienoylcoa -> Acetyl-CoA + Hydrogen peroxide + NADH + H+ + 3,6,9-dodecatrienoylcoa  (peroxisome)
   Genes: ACOX1 and EHHADH and HSD17B4 and ACAA1

43. isomerization(C12:3)x (FAOXC123x)
   3,6,9-dodecatrienoylcoa -> 2,6,9-dodecatrienoylcoa  (peroxisome)
   Genes: EHHADH or ECI2

44. fatty acid beta oxidation(C12:3-->C10:2)x (FAOXC123C102x)
   CoA + H2O + NAD+ + 2,6,9-dodecatrienoylcoa -> Acetyl-CoA + 4,7-decadienoylcoa + NADH + H+  (peroxisome)
   Genes: EHHADH and HSD17B4 and ACAA1

45. fatty acid beta oxidation(C10:2-->C10:3)x (FAOXC102C103x)
   O2 + 4,7-decadienoylcoa -> Hydrogen peroxide + 2,4,7-decatrienoylcoa  (peroxisome)
   Genes: ACOX1

46. fatty acid beta oxidation(C10:3-->C10:2)x (FAOXC103C102x)
   2,4,7-decatrienoylcoa + H+ + NADPH -> 3,7-decadienoylcoa + NADP+  (peroxisome)
   Genes: DECR2

47. isomerization(C10:2)x (FAOXC102x)
   3,7-decadienoylcoa -> 2,7-decadienoylcoa  (peroxisome)
   Genes: EHHADH or ECI2

48. fatty acid beta oxidation(C10:2-->C8:1)x (FAOXC102C81x)
   CoA + H2O + 2,7-decadienoylcoa + NAD+ -> Acetyl-CoA + 5-octenoylcoa + NADH + H+  (peroxisome)
   Genes: EHHADH and HSD17B4 and ACAA1

49. fatty acid beta oxidation(C8:1-->C6:1)x (FAOXC81C61x)
   CoA + O2 + H2O + NAD+ + 5-octenoylcoa -> Acetyl-CoA + Hydrogen peroxide + NADH + H+ + 3-hexenoylcoa  (peroxisome)
   Genes: ACOX1 and EHHADH and HSD17B4 and ACAA1

50. isomerization(C6:1)x (FAOXC61x)
   3-hexenoylcoa -> trans-Hex-2-enoyl-CoA  (peroxisome)
   Genes: EHHADH or ECI2

51. fatty acid beta oxidation(C6:1-->C4:0)x (FAOXC61C4x)
   CoA + H2O + NAD+ + trans-Hex-2-enoyl-CoA -> Acetyl-CoA + Butanoyl-CoA + NADH + H+  (peroxisome)
   Genes: EHHADH and HSD17B4 and ACAA1

52. Beta oxidation of long chain fatty acid (FAOXC200180m)
   CoA + NAD+ + arachidyl coenzyme A + H2O + FAD -> NADH + H+ + Acetyl-CoA + FADH2 + Stearoyl-CoA (n-C18:0CoA)  (mitochondrion)
   Genes: ACADS or ACADM

53. Beta oxidation of long chain fatty acid (FAOXC180)
   CoA + NAD+ + H2O + FAD + Stearoyl-CoA (n-C18:0CoA) -> NADH + H+ + Acetyl-CoA + FADH2 + Palmitoyl-CoA (n-C16:0CoA)  (mitochondrion)
   Genes: ACADM or ACADM or ACADS or ACADS

54. Beta oxidation of long chain fatty acid (FAOXC204)
   9 CoA + 9 NAD+ + 9 H2O + arachidonoyl-CoA(4-) + 5 FAD -> 9 NADH + 9 H+ + 10 Acetyl-CoA + 5 FADH2  (mitochondrion)
   Genes: ACADS or ACADS or ACADM or ACADM

55. Beta oxidation of fatty acid (FAOXC2051843m)
   CoA + NAD+ + H2O + timnodonyl coenzyme A -> NADH + H+ + Acetyl-CoA + stearidonyl coenzyme A  (mitochondrion)
   Genes: ACADM or ACADS

56. fatty acid beta oxidation(C18:4-->C16:4)m (FAOXC184C164m)
   CoA + NAD+ + H2O + FAD + stearidonyl coenzyme A -> NADH + H+ + Acetyl-CoA + FADH2 + 4,7,10,13-hexadecatetraenoylcoa  (mitochondrion)
   Genes: ACADVL and HADHA and HADHB

57. fatty acid beta oxidation(C16:4-->C16:5)m (FAOXC164C165m)
   FAD + 4,7,10,13-hexadecatetraenoylcoa -> FADH2 + 2,4,7,10,13-hexadecapentenoylcoa  (mitochondrion)
   Genes: ACADVL

58. fatty acid beta oxidation (C16:5-->C16:4)m (FAOXC165C164m)
   H+ + NADPH + 2,4,7,10,13-hexadecapentenoylcoa -> NADP+ + 3,7,10,13-hexadecatetraenoylcoa  (mitochondrion)
   Genes: DECR1

59. isomerization(C16:4)m (FAOXC164m)
   3,7,10,13-hexadecatetraenoylcoa -> 2,7,10,13-hexadecatetraenoylcoa  (mitochondrion)
   Genes: ECI1

60. fatty acid beta oxidation(C16:4-->C14:3)m (FAOXC164C143m)
   CoA + NAD+ + H2O + 2,7,10,13-hexadecatetraenoylcoa -> NADH + H+ + Acetyl-CoA + 5,8,11-tetradecatrienoylcoa  (mitochondrion)
   Genes: HADHA and HADHB

61. fatty acid beta oxidation(C8-->C6)x (FAOXC8C6x)
   CoA + O2 + H2O + NAD+ + Octanoyl-CoA (n-C8:0CoA) -> Acetyl-CoA + Hydrogen peroxide + NADH + H+ + Hexanoyl-CoA (n-C6:0CoA)  (peroxisome)
   Genes: ACOX1 and EHHADH and HSD17B4 and ACAA1

62. fatty acid beta oxidation(C6-->C4)x (FAOXC6C4x)
   CoA + O2 + H2O + NAD+ + Hexanoyl-CoA (n-C6:0CoA) -> Acetyl-CoA + Butanoyl-CoA + Hydrogen peroxide + NADH + H+  (peroxisome)
   Genes: ACOX1 and EHHADH and HSD17B4 and ACAA1